Phenylalanine metabolism in an organism or community that the file does not name
Subsystem of agita_genomic (mishakula-group/Dechloromonas_agitata_GSM), a genome-scale metabolic model of an organism or community that the file does not name. It holds 3 reactions and 4 genes.
The model file names no subsystems; reactions are grouped by the subsystem or pathway that their identifiers have in BiGG, VMH, KEGG or MetaCyc, so a group may be only a fragment of its pathway.

- 2-Oxoglutarate0 [agitata_c] + L-Phenylalanine0 [agitata_c] + 0.01 agitata_rxn00493_agitata_c0_agitata_c upper bound [fraction_reaction] <-> L-Glutamate0 [agitata_c] + Phenylpyruvate0 [agitata_c] + 0.01 agitata_rxn00493_agitata_c0_agitata_c lower bound [fraction_reaction]. L-Phenylalanine:2-oxoglutarate aminotransferase (EC 2.6.1.57), encoded by agitata_NZ_KI912532_1_2686672_2685488.
- H2O0 + NADP0 + alpha-Tolualdehyde0 -> H+0 + NADPH0 + PACT0 in the agitata_c. Aldehyde:NADP+ oxidoreductase (EC 1.2.1.5), encoded by agitata_NZ_KI912532_1_1338042_1336594 or agitata_NZ_KI912532_1_1972421_1970919. Closed in the default model.
- 5-Carboxy-2-pentenoyl-CoA0 [agitata_c] + H2O0 [agitata_c] + 0.01 agitata_rxn04751_agitata_c0_agitata_c upper bound [fraction_reaction] <-> (3S)-3-Hydroxyadipyl-CoA0 [agitata_c] + H+0 [agitata_c] + 0.01 agitata_rxn04751_agitata_c0_agitata_c lower bound [fraction_reaction]. (3S)-3-hydroxyacyl-CoA hydro-lyase (EC 4.2.1.17), encoded by agitata_NZ_KI912532_1_2270378_2272243.